One subsystem of AGORA2 Salmonella enterica subsp enterica serovar Schwarzengrund str SL480, a genome-scale metabolic model of Salmonella enterica subsp enterica serovar Schwarzengrund str SL480, version 2.01: 18 reactions and 9 genes.

reaction | equation | compartment | EC | gene rule | PMID
Hydrolysis of L-alanyl-L-aspartate | L-alanyl-L-aspartate + Water <-> L-alanine + L-aspartate | cytosol | 3.4.11.23 | (SESB_RS01965 or WP_001018214.1) or SESB_RS00320 or SESB_RS11090 or SESB_RS17495 or SESB_RS09680 or (WP_000133546.1 or SESB_RS16200) or (SESB_RS09680 or SESB_RS00485) | -
Hydrolysis of L-alanyl-L-glutamine | L-alanyl-L-glutamine + Water <-> L-alanine + L-glutamine | cytosol | 3.4.11.23 | (WP_001018214.1 or SESB_RS01965) or SESB_RS00320 or SESB_RS11090 or SESB_RS17495 or SESB_RS09680 or (SESB_RS16200 or WP_000133546.1) or (SESB_RS00485 or SESB_RS09680) | -
Hydrolysis of L-alanyl-L-glutamate | L-alanyl-L-glutamate + Water <-> L-alanine + L-glutamate | cytosol | 3.4.11.23 | (SESB_RS01965 or WP_001018214.1) or SESB_RS00320 or SESB_RS11090 or SESB_RS17495 or SESB_RS09680 or (SESB_RS16200 or WP_000133546.1) or (SESB_RS09680 or SESB_RS00485) | -
Hydrolysis of L-alanylglycine | L-alanylglycine + Water <-> L-alanine + Glycine | cytosol | 3.4.11.23 | (SESB_RS01965 or WP_001018214.1) or SESB_RS00320 or SESB_RS11090 or SESB_RS17495 or SESB_RS09680 or (SESB_RS16200 or WP_000133546.1) or (SESB_RS09680 or SESB_RS00485) | -
Hydrolysis of L-alanyl-L-histidine | L-alanyl-L-histidine + Water <-> L-alanine + L-histidine | cytosol | 3.4.11.23 | (WP_001018214.1 or SESB_RS01965) or SESB_RS00320 or SESB_RS11090 or SESB_RS17495 or SESB_RS09680 or (WP_000133546.1 or SESB_RS16200) or (SESB_RS09680 or SESB_RS00485) | -
Hydrolysis of L-alanyl-L-leucine | L-alanyl-L-leucine + Water <-> L-alanine + L-leucine | cytosol | 3.4.11.23 | (SESB_RS01965 or WP_001018214.1) or SESB_RS00320 or SESB_RS11090 or SESB_RS17495 or SESB_RS09680 or (WP_000133546.1 or SESB_RS16200) or (SESB_RS00485 or SESB_RS09680) | -
Hydrolysis of L-alanyl-L-threonine | L-alanyl-L-threonine + Water <-> L-alanine + L-threonine | cytosol | 3.4.11.23 | (SESB_RS01965 or WP_001018214.1) or SESB_RS00320 or SESB_RS11090 or SESB_RS17495 or SESB_RS09680 or (WP_000133546.1 or SESB_RS16200) or (SESB_RS00485 or SESB_RS09680) | -
Hydrolysis of L-methionyl-L-alanine | Water + L-methionyl-L-alanine <-> L-alanine + L-methionine | cytosol | 3.4.11.23 | (WP_001018214.1 or SESB_RS01965) or SESB_RS00320 or SESB_RS11090 or SESB_RS17495 or SESB_RS09680 or (SESB_RS16200 or WP_000133546.1) or (SESB_RS09680 or SESB_RS00485) | -
Hydrolysis of Glycyl-L-methionine | Glycyl-L-methionine + Water <-> Glycine + L-methionine | cytosol | 3.4.11.23 | (WP_001018214.1 or SESB_RS01965) or SESB_RS00320 or SESB_RS11090 or SESB_RS17495 or SESB_RS09680 or (SESB_RS16200 or WP_000133546.1) or (SESB_RS00485 or SESB_RS09680) | -
Hydrolysis of Glycyl-L-asparagine | Glycyl-L-asparagine + Water <-> L-asparagine + Glycine | cytosol | 3.4.11.23 | (SESB_RS01965 or WP_001018214.1) or SESB_RS00320 or SESB_RS11090 or SESB_RS17495 or SESB_RS09680 or (WP_000133546.1 or SESB_RS16200) or (SESB_RS00485 or SESB_RS09680) | -
Hydrolysis of Glycyl-L-aspartate | Glycyl-L-aspartate + Water <-> L-aspartate + Glycine | cytosol | 3.4.11.23 | (SESB_RS01965 or WP_001018214.1) or SESB_RS00320 or SESB_RS11090 or SESB_RS17495 or SESB_RS09680 or (SESB_RS16200 or WP_000133546.1) or (SESB_RS09680 or SESB_RS00485) | -
Hydrolysis of Glycyl-L-glutamine | Glycyl-L-glutamine + Water <-> L-glutamine + Glycine | cytosol | 3.4.11.23 | (SESB_RS01965 or WP_001018214.1) or SESB_RS00320 or SESB_RS11090 or SESB_RS17495 or SESB_RS09680 or (WP_000133546.1 or SESB_RS16200) or (SESB_RS09680 or SESB_RS00485) | -
Hydrolysis of Glycyl-L-glutamate | Glycyl-L-glutamate + Water <-> L-glutamate + Glycine | cytosol | 3.4.11.23 | (WP_001018214.1 or SESB_RS01965) or SESB_RS00320 or SESB_RS11090 or SESB_RS17495 or SESB_RS09680 or (WP_000133546.1 or SESB_RS16200) or (SESB_RS00485 or SESB_RS09680) | -
Hydrolysis of Glycylleucine | Glycylleucine + Water <-> Glycine + L-leucine | cytosol | 3.4.11.2 | (SESB_RS01965 or WP_001018214.1) or SESB_RS00320 or SESB_RS11090 or SESB_RS17495 or SESB_RS09680 or (SESB_RS16200 or WP_000133546.1) or (SESB_RS09680 or SESB_RS00485) | -
Hydrolysis of Glycylphenylalanine | Glycylphenylalanine + Water <-> Glycine + L-phenylalanine | cytosol | 3.4.11.2 | (WP_001018214.1 or SESB_RS01965) or SESB_RS00320 or SESB_RS11090 or SESB_RS17495 or SESB_RS09680 or (SESB_RS16200 or WP_000133546.1) or (SESB_RS09680 or SESB_RS00485) | -
Hydrolysis of Prolylglycine | Glycylproline + Water <-> Glycine + L-proline | cytosol | 3.4.13.18 | (WP_001018214.1 or SESB_RS01965) or SESB_RS00320 or SESB_RS11090 or SESB_RS17495 or SESB_RS09680 or (WP_000133546.1 or SESB_RS16200) or (SESB_RS09680 or SESB_RS00485) | -
Hydrolysis of Glycyl-L-tyrosine | Glycyl-L-tyrosine + Water <-> Glycine + L-tyrosine | cytosol | 3.4.11.23 | (WP_001018214.1 or SESB_RS01965) or SESB_RS00320 or SESB_RS11090 or SESB_RS17495 or SESB_RS09680 or (SESB_RS16200 or WP_000133546.1) or (SESB_RS00485 or SESB_RS09680) | -
Gly-Cys aminopeptidase | Gly-Cys + Water -> L-cysteine + Glycine | cytosol | - | (WP_001018214.1 or SESB_RS01965) or SESB_RS00320 or SESB_RS11090 or SESB_RS17495 or SESB_RS09680 or (SESB_RS16200 or WP_000133546.1) or (SESB_RS00485 or SESB_RS09680) | -

Genes: SESB_RS01965, WP_001018214.1, SESB_RS00320, SESB_RS11090, SESB_RS17495, SESB_RS09680, WP_000133546.1, SESB_RS16200, SESB_RS00485

Subsystem: Peptide metabolism